Reactions with no subsystem in an organism or community that the file does not name (part 5 of 6)
Subsystem of model_updatedBiggDatabase (BioSystemsUM/bit-analysis), a genome-scale metabolic model of an organism or community that the file does not name. It holds 842 reactions and 465 genes.

reaction | equation | compartment | EC | gene rule | PMID
CMCMSAD__cytop: h2o c+nad c+5cmhmsa c→2.0h c+nadh c+5cmhm c | 5cmhmsa c 2-Hydroxy-5-carboxymethylmuconate-Semialdehyde + nad c Nicotinamide adenine dinucleotide + h2o c H2O H2O -> 2 h c H+ + nadh c Nicotinamide adenine dinucleotide - reduced + 5cmhm c 5-Carboxymethyl-2-hydroxymuconate | cytosol | 1.2.1.60, 1.1.1.312 | NP_217224 or NP_217947 or YP_177979 or NP_214709 or NP_217554 or NP_218275 or NP_217896 or YP_177667 or NP_216897 or NP_216437 | -
PYK__cytop: adp c+h c+pep c→atp c+pyr c | adp c ADP C10H12N5O10P2 + h c H+ + pep c Phosphoenolpyruvate -> pyr c Pyruvate + atp c ATP C10H12N5O13P3 | cytosol | 2.7.1.40 | NP_216237 | -
EAR100y__cytop: h c+nadph c+tdec2eACP c→dcaACP c+nadp c | tdec2eACP c Trans-Dec-2-enoyl-[acyl-carrier protein] + h c H+ + nadph c Nicotinamide adenine dinucleotide phosphate - reduced -> nadp c Nicotinamide adenine dinucleotide phosphate + dcaACP c Decanoyl-ACP (n-C10:0ACP) | cytosol | 2.3.1.86 | NP_218440 or YP_177674 | -
AIRCr__cytop: air c+co2 c⇌5aizc c+h c | co2 c CO2 CO2 + air c 5-amino-1-(5-phospho-D-ribosyl)imidazole <-> h c H+ + 5aizc c 5-amino-1-(5-phospho-D-ribosyl)imidazole-4-carboxylate | cytosol | 4.1.1.21 | NP_218204 and NP_214949 | -
DHPPDA__cytop: h c+h2o c+25dhpp c→5apru c+nh4 c | h c H+ + 25dhpp c 2 5 Diamino 6 hydroxy 4 5 phosphoribosylamino pyrimidine C9H14N5O8P + h2o c H2O H2O -> 5apru c 5-Amino-6-(5'-phosphoribosylamino)uracil + nh4 c Ammonium | cytosol | - | YP_177990 | -
EAR140x__cytop: h c+nadh c+tmrs2eACP c→myrsACP c+nad c | h c H+ + nadh c Nicotinamide adenine dinucleotide - reduced + tmrs2eACP c Trans-Tetradec-2-enoyl-[acyl-carrier protein] -> nad c Nicotinamide adenine dinucleotide + myrsACP c Myristoyl-ACP (n-C14:0ACP) | cytosol | - | NP_218440 or YP_177674 | -
PPNDH__cytop: h c+pphn c→co2 c+h2o c+phpyr c | h c H+ + pphn c Prephenate -> phpyr c Phenylpyruvate + co2 c CO2 CO2 + h2o c H2O H2O | cytosol | 4.2.1.91, 4.2.1.51 | NP_216259 | -
PHPYROX__cytop: o2 c+phpyr c→h c+oxa c+bzal c | phpyr c Phenylpyruvate + o2 c O2 O2 -> oxa c Oxalate + h c H+ + bzal c Benzaldehyde | cytosol | - | - | -
G1PTMT__cytop: dttp c+g1p c+h c→ppi c+dtdpglc c | h c H+ + g1p c D-Glucose 1-phosphate + dttp c DTTP C10H13N2O14P3 -> dtdpglc c DTDPglucose + ppi c Diphosphate | cytosol | - | YP_178003 | -
TDPGDH_1__cytop: dtdpglc c→dtdp4d6dg c+h2o c | dtdpglc c DTDPglucose -> dtdp4d6dg c DTDP-4-dehydro-6-deoxy-D-glucose + h2o c H2O H2O | cytosol | - | NP_216520 or NP_217223 or NP_216773 or NP_215054 or NP_217794 | -
NADH5__cytop: h c+nadh c+q8 c→nad c+q8h2 c | h c H+ + nadh c Nicotinamide adenine dinucleotide - reduced + q8 c Ubiquinone-8 -> nad c Nicotinamide adenine dinucleotide + q8h2 c Ubiquinol-8 | cytosol | - | NP_215950 or NP_217190 | -
EAR80y__cytop: h c+nadph c+toct2eACP c→nadp c+ocACP c | h c H+ + nadph c Nicotinamide adenine dinucleotide phosphate - reduced + toct2eACP c Trans-Oct-2-enoyl-[acyl-carrier protein] -> ocACP c Octanoyl-ACP (n-C8:0ACP) + nadp c Nicotinamide adenine dinucleotide phosphate | cytosol | 2.3.1.86 | NP_218440 or YP_177674 | -
araphe3__cytop: phe L c+indpyr c⇌phpyr c+trp L c | indpyr c Indolepyruvate C11H8NO3 + phe L c L-Phenylalanine <-> phpyr c Phenylpyruvate + trp L c L-Tryptophan | cytosol | - | NP_215795 or NP_216159 or NP_217501 or NP_216547 or NP_217059 or NP_218354 | -
araphe1__cytop: 4mop c+phe L c⇌leu L c+phpyr c | phe L c L-Phenylalanine + 4mop c 4-Methyl-2-oxopentanoate <-> phpyr c Phenylpyruvate + leu L c L-Leucine | cytosol | - | NP_215795 or NP_216159 or NP_217501 or NP_216547 or NP_217059 or NP_218354 | -
aratry1__cytop: 4mop c+trp L c⇌leu L c+indpyr c | trp L c L-Tryptophan + 4mop c 4-Methyl-2-oxopentanoate <-> indpyr c Indolepyruvate C11H8NO3 + leu L c L-Leucine | cytosol | - | NP_215795 or NP_216159 or NP_217501 or NP_216547 or NP_217059 or NP_218354 | -
TRPTA__cytop: akg c+trp L c⇌glu L c+indpyr c | akg c 2-Oxoglutarate + trp L c L-Tryptophan <-> indpyr c Indolepyruvate C11H8NO3 + glu L c L-Glutamate | cytosol | 2.6.1.27 | NP_215795 or NP_216159 or NP_217501 or NP_216547 or NP_217059 or NP_218354 | -
GLUR__cytop: glu D c⇌glu L c | glu D c D-Glutamate <-> glu L c L-Glutamate | cytosol | 5.1.1.3 | NP_216286 | -
LEUTA__cytop: akg c+leu L c⇌4mop c+glu L c | akg c 2-Oxoglutarate + leu L c L-Leucine <-> glu L c L-Glutamate + 4mop c 4-Methyl-2-oxopentanoate | cytosol | 2.6.1.6, 2.6.1.42, 2.6.1.67 | NP_215451 | -
ACOTA__cytop: acorn c+akg c⇌acg5sa c+glu L c | akg c 2-Oxoglutarate + acorn c N2-Acetyl-L-ornithine <-> glu L c L-Glutamate + acg5sa c N-Acetyl-L-glutamate 5-semialdehyde | cytosol | 2.6.1.11 | NP_216600 or NP_218088 or NP_217917 or NP_217894 | -
GLU5K__cytop: atp c+glu L c→adp c+glu5p c | glu L c L-Glutamate + atp c ATP C10H12N5O13P3 -> adp c ADP C10H12N5O10P2 + glu5p c L-Glutamate 5-phosphate | cytosol | 2.7.2.11 | NP_216395 | -
LEUTRS__cytop: atp c+leu L c+trnaleu c→amp c+leutrna c+ppi c | leu L c L-Leucine + trnaleu c TRNA(Leu) + atp c ATP C10H12N5O13P3 -> amp c AMP C10H12N5O7P + leutrna c L-Leucyl-tRNA(Leu) + ppi c Diphosphate | cytosol | 6.1.1.4 | NP_216636 | -
TRPTRS__cytop: atp c+trnatrp c+trp L c→amp c+ppi c+trptrna c | trp L c L-Tryptophan + atp c ATP C10H12N5O13P3 + trnatrp c TRNA(Trp) -> amp c AMP C10H12N5O7P + ppi c Diphosphate + trptrna c L-Tryptophanyl-tRNA(Trp) | cytosol | 6.1.1.2 | NP_216295 | -
MMM2__cytop: succoa c→mmcoa R c | succoa c Succinyl-CoA -> mmcoa R c (R)-Methylmalonyl-CoA | cytosol | 5.4.99.2 | NP_215996 | -
MME__cytop: mmcoa R c⇌mmcoa S c | mmcoa R c (R)-Methylmalonyl-CoA <-> mmcoa S c (S)-Methylmalonyl-CoA | cytosol | 5.1.99.1 | - | -
MMM__cytop: succoa c→mmcoa S c | succoa c Succinyl-CoA -> mmcoa S c (S)-Methylmalonyl-CoA | cytosol | - | NP_215996 | -
HISTRS__cytop: atp c+his L c+trnahis c→amp c+histrna c+ppi c | his L c L-Histidine + trnahis c TRNA(His) + atp c ATP C10H12N5O13P3 -> amp c AMP C10H12N5O7P + ppi c Diphosphate + histrna c L-Histidyl-tRNA(His) | cytosol | 6.1.1.21 | NP_218360 | -
ANS__cytop: chor c+gln L c→anth c+glu L c+h c+pyr c | chor c Chorismate + gln L c L-Glutamine -> anth c Anthranilate + h c H+ + glu L c L-Glutamate + pyr c Pyruvate | cytosol | 4.1.3.27 | NP_215650 and NP_215427 | -
ANPRT__cytop: anth c+prpp c→ppi c+pran c | anth c Anthranilate + prpp c 5-Phospho-alpha-D-ribose 1-diphosphate -> pran c N-(5-Phospho-D-ribosyl)anthranilate + ppi c Diphosphate | cytosol | 2.4.2.18 | NP_215002 | -
G3PD5__cytop: glyc3p c+q8 c→dhap c+q8h2 c | glyc3p c Glycerol 3-phosphate + q8 c Ubiquinone-8 -> q8h2 c Ubiquinol-8 + dhap c Dihydroxyacetone phosphate | cytosol | - | NP_218210 | -
G3PD6__cytop: glyc3p c+mqn8 c→dhap c+mql8 c | glyc3p c Glycerol 3-phosphate + mqn8 c Menaquinone 8 -> mql8 c Menaquinol 8 + dhap c Dihydroxyacetone phosphate | cytosol | - | - | -
UGLDDS1__cytop: alaala c+atp c+uAgl c→adp c+pi c+uAgla c | alaala c D-Alanyl-D-alanine + uAgl c UDP-N-acetylmuramoyl-L-alanyl-D-glutamyl-L-lysine + atp c ATP C10H12N5O13P3 -> pi c Phosphate + adp c ADP C10H12N5O10P2 + uAgla c UDP-N-acetylmuramoyl-L-alanyl-D-glutamyl-L-lysyl-D-alanyl-D-alanine | cytosol | 6.3.2.10 | NP_216674 | -
PAPPT1__cytop: udcpp c+uAgla c→ump c+uaAgla c | udcpp c Undecaprenyl phosphate + uAgla c UDP-N-acetylmuramoyl-L-alanyl-D-glutamyl-L-lysyl-D-alanyl-D-alanine -> ump c UMP C9H11N2O9P + uaAgla c Undecaprenyl-diphospho-N-acetylmuramoyl-L-alanyl-D-glutamyl-L-lysyl-D-alanyl-D-alanine | cytosol | 2.7.8.13 | NP_217471 | -
UAGPT1__cytop: uacgam c+uaAgla c→h c+udp c+uaaAgla c | uacgam c UDP-N-acetyl-D-glucosamine + uaAgla c Undecaprenyl-diphospho-N-acetylmuramoyl-L-alanyl-D-glutamyl-L-lysyl-D-alanyl-D-alanine -> h c H+ + uaaAgla c Undecaprenyl-diphospho-N-acetylmuramoyl-(N-acetylglucosamine)-L-alanyl-D-glutamyl-L-lysyl-D-alanyl-D-alanine + udp c UDP C9H11N2O12P2 | cytosol | 2.4.1.227 | NP_215953 | -
RNDR4b__cytop: grxrd c+udp c→dudp c+grxox c+h2o c | grxrd c Glutaredoxin (reduced) + udp c UDP C9H11N2O12P2 -> dudp c DUDP C9H11N2O11P2 + grxox c Glutaredoxin (oxidized) + h2o c H2O H2O | cytosol | - | - | -
NDPK2__cytop: atp c+udp c⇌adp c+utp c | udp c UDP C9H11N2O12P2 + atp c ATP C10H12N5O13P3 <-> utp c UTP C9H11N2O15P3 + adp c ADP C10H12N5O10P2 | cytosol | 2.7.4.6 | NP_215477 | -
CTPS2__cytop: atp c+gln L c+h2o c+utp c→adp c+ctp c+glu L c+2.0h c+pi c | utp c UTP C9H11N2O15P3 + atp c ATP C10H12N5O13P3 + h2o c H2O H2O + gln L c L-Glutamine -> pi c Phosphate + adp c ADP C10H12N5O10P2 + 2 h c H+ + glu L c L-Glutamate + ctp c CTP C9H12N3O14P3 | cytosol | 6.3.4.2 | NP_214698 | -
NDPK3__cytop: atp c+cdp c⇌adp c+ctp c | cdp c CDP C9H12N3O11P2 + atp c ATP C10H12N5O13P3 <-> adp c ADP C10H12N5O10P2 + ctp c CTP C9H12N3O14P3 | cytosol | 2.7.4.6 | NP_215477 or NP_216237 | -
NTPP4__cytop: ctp c+h2o c→cmp c+h c+ppi c | ctp c CTP C9H12N3O14P3 + h2o c H2O H2O -> h c H+ + cmp c CMP C9H12N3O8P + ppi c Diphosphate | cytosol | 3.6.1.8, 3.6.1.9, 3.6.1.65 | NP_217084 | -
CMPN__cytop: cmp c+h2o c→csn c+r5p c | cmp c CMP C9H12N3O8P + h2o c H2O H2O -> r5p c Alpha-D-Ribose 5-phosphate + csn c Cytosine | cytosol | 3.2.2.10 | - | -
RPI__cytop: r5p c⇌ru5p D c | r5p c Alpha-D-Ribose 5-phosphate <-> ru5p D c D-Ribulose 5-phosphate | cytosol | 5.3.1.6 | NP_215557 | -
DB4PS__cytop: ru5p D c→db4p c+for c+h c | ru5p D c D-Ribulose 5-phosphate -> for c Formate + h c H+ + db4p c 3,4-dihydroxy-2-butanone 4-phosphate | cytosol | 4.1.99.12 | NP_215411 or NP_215917 | -
RPE__cytop: ru5p D c⇌xu5p D c | ru5p D c D-Ribulose 5-phosphate <-> xu5p D c D-Xylulose 5-phosphate | cytosol | 5.1.3.1 | NP_215271 | -
RBP4E__cytop: ru5p L c⇌xu5p D c | ru5p L c L-Ribulose 5-phosphate <-> xu5p D c D-Xylulose 5-phosphate | cytosol | 5.1.3.4 | YP_177971 | -
R5PP__cytop: h2o c+r5p c→pi c+rib D c | r5p c Alpha-D-Ribose 5-phosphate + h2o c H2O H2O -> pi c Phosphate + rib D c D-Ribose | cytosol | - | YP_177617 | -
RBK__cytop: atp c+rib D c→adp c+h c+r5p c | rib D c D-Ribose + atp c ATP C10H12N5O13P3 -> r5p c Alpha-D-Ribose 5-phosphate + adp c ADP C10H12N5O10P2 + h c H+ | cytosol | 2.7.1.15 | NP_218178 | -
RNAS_LLA__cytop: 0.66atp c+0.2ctp c+0.32gtp c+0.4h2o c+0.22utp c→0.4adp c+0.4h c+0.4pi c+ppi c+0.01RNA LLA c | 0.22 utp c UTP C9H11N2O15P3 + 0.2 ctp c CTP C9H12N3O14P3 + 0.66 atp c ATP C10H12N5O13P3 + 0.4 h2o c H2O H2O + 0.32 gtp c GTP C10H12N5O14P3 -> 0.4 pi c Phosphate + 0.4 adp c ADP C10H12N5O10P2 + 0.4 h c H+ + 0.01 RNA LLA c RNA biosynthesis lactis + ppi c Diphosphate | cytosol | - | - | -
PPNCL2__cytop: 4ppan c+ctp c+cys L c→4ppcys c+cmp c+h c+ppi c | 4ppan c D-4'-Phosphopantothenate + ctp c CTP C9H12N3O14P3 + cys L c L-Cysteine -> h c H+ + cmp c CMP C9H12N3O8P + ppi c Diphosphate + 4ppcys c N-((R)-4-Phosphopantothenoyl)-L-cysteine | cytosol | 6.3.2.5 | NP_217944 | -
RNTR4__cytop: trdrd c+utp c→dutp c+h2o c+trdox c | utp c UTP C9H11N2O15P3 + trdrd c Reduced thioredoxin -> trdox c Oxidized thioredoxin + dutp c DUTP C9H11N2O14P3 + h2o c H2O H2O | cytosol | 1.17.4.2 | NP_218426 | -
UMPK__cytop: atp c+ump c⇌adp c+udp c | atp c ATP C10H12N5O13P3 + ump c UMP C9H11N2O9P <-> adp c ADP C10H12N5O10P2 + udp c UDP C9H11N2O12P2 | cytosol | 2.7.4.22, 2.7.4.14, 2.7.4.4 | NP_216537 or NP_218386 | -
RNDR4__cytop: trdrd c+udp c→dudp c+h2o c+trdox c | udp c UDP C9H11N2O12P2 + trdrd c Reduced thioredoxin -> dudp c DUDP C9H11N2O11P2 + trdox c Oxidized thioredoxin + h2o c H2O H2O | cytosol | 1.17.4.1 | NP_217503 and NP_217342 and YP_177807 | -
NMNDA__cytop: h2o c+nmn c→nh4 c+nicrnt c | nmn c NMN C11H14N2O8P + h2o c H2O H2O -> nicrnt c Nicotinate D-ribonucleotide + nh4 c Ammonium | cytosol | 3.5.1.42 | - | -
NMNN__cytop: h2o c+nmn c→h c+ncam c+r5p c | nmn c NMN C11H14N2O8P + h2o c H2O H2O -> ncam c Nicotinamide + r5p c Alpha-D-Ribose 5-phosphate + h c H+ | cytosol | 3.2.2.14 | - | -
NNAM__cytop: h2o c+ncam c→nac c+nh4 c | ncam c Nicotinamide + h2o c H2O H2O -> nac c Nicotinate + nh4 c Ammonium | cytosol | 3.5.1.19 | NP_215326 | -
HARAAT__cytop: accoa c+haram c→coa c+acara c | haram c N Hydroxyarylamine + accoa c Acetyl-CoA -> acara c N Acetoxyarylamine + coa c Coenzyme A | cytosol | - | YP_177858 | -
PGMT__cytop: g1p c⇌g6p c | g1p c D-Glucose 1-phosphate <-> g6p c D-Glucose 6-phosphate | cytosol | 5.4.2.8, 5.4.2.5, 5.4.2.2 | NP_215404 or NP_217654 or NP_217856 or NP_217356 | -
G6PP__cytop: g6p c+h2o c→glc D c+pi c | g6p c D-Glucose 6-phosphate + h2o c H2O H2O -> pi c Phosphate + glc D c D-Glucose | cytosol | 3.1.3.9, 3.1.3.58 | YP_177617 | -
UM4PL__cytop: LalaDgluMdapDala c+atp c+uamr c→adp c+h c+pi c+um4p c | uamr c UDP-N-acetylmuramate + LalaDgluMdapDala c L-alanine-D-glutamate-meso-2,6-diaminoheptanedioate-D-alanine + atp c ATP C10H12N5O13P3 -> pi c Phosphate + adp c ADP C10H12N5O10P2 + h c H+ + um4p c UDP-N-acetylmuramoyl-L-alanyl-D-gamma-glutamyl-meso-2,6-diaminopimelate-D-alanine | cytosol | - | NP_217155 | -
UAMAS__cytop: ala L c+atp c+uamr c→adp c+h c+pi c+uama c | uamr c UDP-N-acetylmuramate + ala L c L-Alanine + atp c ATP C10H12N5O13P3 -> pi c Phosphate + adp c ADP C10H12N5O10P2 + h c H+ + uama c UDP-N-acetylmuramoyl-L-alanine | cytosol | 6.3.2.8 | NP_217155 | -
UAMAGS__cytop: atp c+glu D c+uama c→adp c+h c+pi c+uamag c | uama c UDP-N-acetylmuramoyl-L-alanine + glu D c D-Glutamate + atp c ATP C10H12N5O13P3 -> pi c Phosphate + adp c ADP C10H12N5O10P2 + h c H+ + uamag c UDP-N-acetylmuramoyl-L-alanyl-D-glutamate | cytosol | 6.3.2.9 | YP_177680 | -
SUCDi__cytop: q8 c+succ c→fum c+q8h2 c | succ c Succinate + q8 c Ubiquinone-8 -> fum c Fumarate + q8h2 c Ubiquinol-8 | cytosol | - | - | -
FUM__cytop: fum c+h2o c⇌mal L c | fum c Fumarate + h2o c H2O H2O <-> mal L c L-Malate | cytosol | 4.2.1.2 | NP_218435 | -
ADSL2r__cytop: 25aics c⇌aicar c+fum c | 25aics c (S)-2-[5-Amino-1-(5-phospho-D-ribosyl)imidazole-4-carboxamido]succinate <-> aicar c 5-Amino-1-(5-Phospho-D-ribosyl)imidazole-4-carboxamide + fum c Fumarate | cytosol | 4.3.2.2 | NP_215038 | -
DHORDfum__cytop: dhor S c+fum c→orot c+succ c | fum c Fumarate + dhor S c (S)-Dihydroorotate -> succ c Succinate + orot c Orotate C5H3N2O4 | cytosol | 1.3.98.1 | - | -
TAUDO__cytop: akg c+o2 c+taur c→aacald c+co2 c+h c+so3 c+succ c | akg c 2-Oxoglutarate + taur c Taurine C2H7NO3S + o2 c O2 O2 -> h c H+ + co2 c CO2 CO2 + succ c Succinate + so3 c Sulfite + aacald c Aminoacetaldehyde | cytosol | 1.14.11.17 | NP_216282 or NP_215068 | -
PYDXPP__cytop: h2o c+pydx5p c→pi c+pydx c | pydx5p c Pyridoxal 5'-phosphate + h2o c H2O H2O -> pi c Phosphate + pydx c Pyridoxal | cytosol | 3.1.3.74 | YP_177617 | -
ALATA_L2__cytop: ala L c+pydx5p c→pyam5p c+pyr c | pydx5p c Pyridoxal 5'-phosphate + ala L c L-Alanine -> pyam5p c Pyridoxamine 5'-phosphate + pyr c Pyruvate | cytosol | - | NP_218285 or NP_216057 | -
HYPOE__cytop: h2o c+pyam5p c→pi c+pydam c | pyam5p c Pyridoxamine 5'-phosphate + h2o c H2O H2O -> pi c Phosphate + pydam c Pyridoxamine | cytosol | 3.1.3.74 | - | -
METSOXR1__cytop: metsox S L c+trdrd c→h2o c+met L c+trdox c | trdrd c Reduced thioredoxin + metsox S L c L-Methionine Sulfoxide -> met L c L-Methionine + trdox c Oxidized thioredoxin + h2o c H2O H2O | cytosol | 1.8.4.13, 1.8.4.14 | - | -
METAT__cytop: atp c+h2o c+met L c→amet c+pi c+ppi c | met L c L-Methionine + atp c ATP C10H12N5O13P3 + h2o c H2O H2O -> pi c Phosphate + ppi c Diphosphate + amet c S-Adenosyl-L-methionine | cytosol | 2.5.1.6 | YP_177750 | -
UPP3MT__cytop: 2.0amet c+uppg3 c→2.0ahcys c+dscl c+h c | uppg3 c Uroporphyrinogen III + 2 amet c S-Adenosyl-L-methionine -> 2 ahcys c S-Adenosyl-L-homocysteine + h c H+ + dscl c Dihydrosirohydrochlorin | cytosol | 2.1.1.107 | NP_215580 | -
DSCLCOCH__cytop: cobalt2 c+dscl c→2.0h c+copre2 c | cobalt2 c Co2+ + dscl c Dihydrosirohydrochlorin -> 2 h c H+ + copre2 c Cobalt-precorrin-2 | cytosol | 4.99.1.3 | NP_215580 | -
CFAS160E__cytop: 2.0amet c+pe161 c→2.0ahcys c+cpe160 c+2.0h c | pe161 c Phosphatidylethanolamine (dihexadec-9enoyl, n-C16:1) + 2 amet c S-Adenosyl-L-methionine -> 2 ahcys c S-Adenosyl-L-homocysteine + 2 h c H+ + cpe160 c Cyclopropane phosphatidylethanolamine (dihexadec-9,10-cyclo-anoyl, n-C16:0 cyclo) | cytosol | 2.1.1.79 | NP_216809 | -
ACONMT__cytop: acon T c+amet c→aconm c+ahcys c | acon T c Trans-Aconitate + amet c S-Adenosyl-L-methionine -> ahcys c S-Adenosyl-L-homocysteine + aconm c E-3-carboxy-2-pentenedioate 6-methyl ester | cytosol | 2.1.1.144 | NP_216564 | -
URFGTT__cytop: amet c+2ombz c→ahcys c+h c+2ommb c | 2ombz c 2-Octaprenyl-6-methoxy-1,4-benzoquinone + amet c S-Adenosyl-L-methionine -> 2ommb c 2-Octaprenyl-3-methyl-6-methoxy-1,4-benzoquinone + ahcys c S-Adenosyl-L-homocysteine + h c H+ | cytosol | 2.1.1.163, 2.1.1.201 | NP_216920 | -
CFAS180E__cytop: 2.0amet c+pe181 c→2.0ahcys c+cpe180 c+2.0h c | pe181 c Phosphatidylethanolamine (dioctadec-11-enoyl, n-C18:1) + 2 amet c S-Adenosyl-L-methionine -> 2 ahcys c S-Adenosyl-L-homocysteine + 2 h c H+ + cpe180 c Cyclopropane phosphatidylethanolamine (dioctadec-11,12-cyclo-anoyl, n-C18:0 cyclo) | cytosol | 2.1.1.79 | NP_216809 | -
CFAS160G__cytop: 2.0amet c+pg161 c→2.0ahcys c+cpg160 c+2.0h c | 2 amet c S-Adenosyl-L-methionine + pg161 c Phosphatidylglycerol (dihexadec-9-enoyl, n-C16:1) -> cpg160 c Cyclopropane phosphatidylglycerol (dihexadec-9,10-cyclo-anoyl, n-C16:0 cyclo) + 2 ahcys c S-Adenosyl-L-homocysteine + 2 h c H+ | cytosol | 2.1.1.79 | NP_216809 | -
CFAS180G__cytop: 2.0amet c+pg181 c→2.0ahcys c+cpg180 c+2.0h c | pg181 c Phosphatidylglycerol (dioctadec-11-enoyl, n-C18:1) + 2 amet c S-Adenosyl-L-methionine -> 2 ahcys c S-Adenosyl-L-homocysteine + 2 h c H+ + cpg180 c Cyclopropane phosphatidylglycerol (dioctadec-11,12-cyclo-anoyl, n-C18:0 cyclo) | cytosol | 2.1.1.79 | NP_216809 | -
HCYSMT__cytop: amet c+hcys L c→ahcys c+h c+met L c | hcys L c L-Homocysteine + amet c S-Adenosyl-L-methionine -> ahcys c S-Adenosyl-L-homocysteine + h c H+ + met L c L-Methionine | cytosol | 2.1.1.10 | NP_218215 | -
METTRS_1__cytop: atp c+met L c+trnamet c→amp c+h c+mettrna c+ppi c | met L c L-Methionine + atp c ATP C10H12N5O13P3 + trnamet c TRNA(Met) -> amp c AMP C10H12N5O7P + h c H+ + ppi c Diphosphate + mettrna c L-Methionyl-tRNA (Met) | cytosol | - | NP_218359 | -
METGL__cytop: h2o c+met L c→2obut c+nh4 c+ch4s c | met L c L-Methionine + h2o c H2O H2O -> 2obut c 2-Oxobutanoate + nh4 c Ammonium + ch4s c Methanethiol CH4S | cytosol | 4.4.1.11 | NP_217866 or NP_217910 or NP_218225 | -
RNDR1__cytop: adp c+trdrd c→dadp c+h2o c+trdox c | adp c ADP C10H12N5O10P2 + trdrd c Reduced thioredoxin -> trdox c Oxidized thioredoxin + dadp c DADP C10H12N5O9P2 + h2o c H2O H2O | cytosol | 1.17.4.1 | NP_217503 and NP_217342 and YP_177807 | -
GK2__cytop: datp c+gmp c⇌dadp c+gdp c | gmp c GMP C10H12N5O8P + datp c DATP C10H12N5O12P3 <-> gdp c GDP C10H12N5O11P2 + dadp c DADP C10H12N5O9P2 | cytosol | 2.7.4.8 | YP_009030038 | -
NDPK8__cytop: atp c+dadp c⇌adp c+datp c | dadp c DADP C10H12N5O9P2 + atp c ATP C10H12N5O13P3 <-> adp c ADP C10H12N5O10P2 + datp c DATP C10H12N5O12P3 | cytosol | 2.7.4.6 | NP_215477 | -
METSOXR2__cytop: metsox R L c+trdrd c→h2o c+met L c+trdox c | metsox R L c L-methionine-R-sulfoxide + trdrd c Reduced thioredoxin -> met L c L-Methionine + trdox c Oxidized thioredoxin + h2o c H2O H2O | cytosol | 1.8.4.14 | - | -
RNTR1__cytop: atp c+trdrd c→datp c+h2o c+trdox c | atp c ATP C10H12N5O13P3 + trdrd c Reduced thioredoxin -> datp c DATP C10H12N5O12P3 + trdox c Oxidized thioredoxin + h2o c H2O H2O | cytosol | 1.17.4.2 | NP_218426 | -
RNTR2__cytop: gtp c+trdrd c→dgtp c+h2o c+trdox c | gtp c GTP C10H12N5O14P3 + trdrd c Reduced thioredoxin -> dgtp c DGTP C10H12N5O13P3 + trdox c Oxidized thioredoxin + h2o c H2O H2O | cytosol | 1.17.4.2 | NP_218426 | -
RNDR3__cytop: cdp c+trdrd c→dcdp c+h2o c+trdox c | cdp c CDP C9H12N3O11P2 + trdrd c Reduced thioredoxin -> dcdp c DCDP C9H12N3O10P2 + trdox c Oxidized thioredoxin + h2o c H2O H2O | cytosol | 1.17.4.1 | NP_217503 and NP_217342 and YP_177807 | -
URIH__cytop: h2o c+uri c→rib D c+ura c | uri c Uridine + h2o c H2O H2O -> rib D c D-Ribose + ura c Uracil | cytosol | 3.2.2.3 | NP_216438 | -
PPAKr__cytop: adp c+ppap c⇌atp c+ppa c | adp c ADP C10H12N5O10P2 + ppap c Propanoyl phosphate <-> ppa c Propionate (n-C3:0) + atp c ATP C10H12N5O13P3 | cytosol | 2.7.2.15 | NP_215963 | -
ALAR__cytop: ala L c⇌ala D c | ala L c L-Alanine <-> ala D c D-Alanine | cytosol | 5.1.1.1 | NP_215560 | -
DALTAL_LLA__cytop: 6.0ala D c+6.0atp c+0.01LTA LLA c→6.0adp c+6.0pi c+0.01LTAala LLA c | 6 ala D c D-Alanine + 0.01 LTA LLA c Lipoteichoic acid n16 Lactis specific + 6 atp c ATP C10H12N5O13P3 -> 6 pi c Phosphate + 6 adp c ADP C10H12N5O10P2 + 0.01 LTAala LLA c Lipoteichoic acid n16 with 038 ala substitutions | cytosol | - | - | -
GALTAL__cytop: 9.8udpgal c+0.01LTAala LLA c→9.8h c+9.8udp c+0.01LTAAlaGal LLA c | 9.8 udpgal c UDPgalactose + 0.01 LTAala LLA c Lipoteichoic acid n16 with 038 ala substitutions -> 9.8 h c H+ + 0.01 LTAAlaGal LLA c Lipoteichoic acid n16 with 0 38 ala and 062 gal + 9.8 udp c UDP C9H11N2O12P2 | cytosol | - | - | -
I2FE2SS2__cytop: fadh2 c+2.0fe2 c+2.0iscssh c+iscu 2fe2s c→fad c+6.0h c+2.0iscs c+iscu 2fe2s2 c | 2 iscssh c IscS with bound sulfur + fadh2 c Flavin adenine dinucleotide reduced + 2 fe2 c Fe2+ mitochondria + iscu 2fe2s c IscU with bound [2Fe-2S] cluster -> 2 iscs c IscS sulfur acceptor protein + 6 h c H+ + fad c Flavin adenine dinucleotide oxidized + iscu 2fe2s2 c IscU with two bound [2Fe-2S] clusters | cytosol | - | - | -
SHCHF__cytop: fe2 c+scl c→3.0h c+sheme c | scl c Sirohydrochlorin + fe2 c Fe2+ mitochondria -> sheme c Siroheme C42H36FeN4O16 + 3 h c H+ | cytosol | 4.99.1.4 | NP_215580 | -
FECRMR2__cytop: 2.0fecrm c+fmnh2 c→2.0fe2 c+2.0fecrm un c+fmn c+2.0h c | 2 fecrm c Ferrichrome + fmnh2 c Reduced FMN -> 2 h c H+ + 2 fecrm un c Ferrichrome minus Fe(III) + fmn c FMN C17H19N4O9P + 2 fe2 c Fe2+ mitochondria | cytosol | - | - | -
CPGNR2__cytop: 2.0cpgn c+fmnh2 c→2.0cpgn un c+2.0fe2 c+fmn c+2.0h c | fmnh2 c Reduced FMN + 2 cpgn c Coprogen -> 2 h c H+ + fmn c FMN C17H19N4O9P + 2 fe2 c Fe2+ mitochondria + 2 cpgn un c Coprogen unloaded (no Fe(III)) | cytosol | - | - | -
FEENTERR2__cytop: 2.0feenter c+fmnh2 c→2.0enter c+2.0fe2 c+fmn c+2.0h c | 2 feenter c Fe-enterobactin + fmnh2 c Reduced FMN -> 2 h c H+ + fmn c FMN C17H19N4O9P + 2 enter c Enterochelin + 2 fe2 c Fe2+ mitochondria | cytosol | - | - | -
ARBTNR2__cytop: 2.0arbtn fe3 c+fmnh2 c→2.0arbtn c+2.0fe2 c+fmn c+2.0h c | 2 arbtn fe3 c Aerobactin + fmnh2 c Reduced FMN -> 2 h c H+ + fmn c FMN C17H19N4O9P + 2 arbtn c Aerobactin minus Fe3 + 2 fe2 c Fe2+ mitochondria | cytosol | - | - | -
FTHFD__cytop: 10fthf c+h2o c→for c+h c+thf c | h2o c H2O H2O + 10fthf c 10-Formyltetrahydrofolate -> for c Formate + h c H+ + thf c 5,6,7,8-Tetrahydrofolate | cytosol | 3.5.1.10 | YP_177962 | -
FECRMR3__cytop: 2.0fecrm c+rbflvrd c→2.0fe2 c+2.0fecrm un c+2.0h c+ribflv c | rbflvrd c Reduced riboflavin + 2 fecrm c Ferrichrome -> 2 h c H+ + 2 fecrm un c Ferrichrome minus Fe(III) + ribflv c Riboflavin C17H20N4O6 + 2 fe2 c Fe2+ mitochondria | cytosol | - | - | -
RBFK__cytop: atp c+ribflv c→adp c+fmn c+h c | ribflv c Riboflavin C17H20N4O6 + atp c ATP C10H12N5O13P3 -> adp c ADP C10H12N5O10P2 + h c H+ + fmn c FMN C17H19N4O9P | cytosol | 2.7.1.26 | NP_215702 | -
ARBTNR3__cytop: 2.0arbtn fe3 c+rbflvrd c→2.0arbtn c+2.0fe2 c+2.0h c+ribflv c | rbflvrd c Reduced riboflavin + 2 arbtn fe3 c Aerobactin -> 2 h c H+ + ribflv c Riboflavin C17H20N4O6 + 2 arbtn c Aerobactin minus Fe3 + 2 fe2 c Fe2+ mitochondria | cytosol | - | - | -
FE3HOXR3__cytop: 2.0fe3hox c+rbflvrd c→2.0fe2 c+2.0fe3hox un c+2.0h c+ribflv c | rbflvrd c Reduced riboflavin + 2 fe3hox c Fe(III)hydroxamate -> 2 h c H+ + ribflv c Riboflavin C17H20N4O6 + 2 fe2 c Fe2+ mitochondria + 2 fe3hox un c Fe(III)hydoxamate, unloaded | cytosol | - | - | -
CPGNR3__cytop: 2.0cpgn c+rbflvrd c→2.0cpgn un c+2.0fe2 c+2.0h c+ribflv c | rbflvrd c Reduced riboflavin + 2 cpgn c Coprogen -> 2 h c H+ + ribflv c Riboflavin C17H20N4O6 + 2 fe2 c Fe2+ mitochondria + 2 cpgn un c Coprogen unloaded (no Fe(III)) | cytosol | - | - | -
FEENTERR3__cytop: 2.0feenter c+rbflvrd c→2.0enter c+2.0fe2 c+2.0h c+ribflv c | 2 feenter c Fe-enterobactin + rbflvrd c Reduced riboflavin -> 2 h c H+ + 2 enter c Enterochelin + ribflv c Riboflavin C17H20N4O6 + 2 fe2 c Fe2+ mitochondria | cytosol | - | - | -
AHSERL2__cytop: h2s c+achms c→ac c+h c+hcys L c | achms c O Acetyl L homoserine C6H11NO4 + h2s c Hydrogen sulfide -> ac c Acetate + h c H+ + hcys L c L-Homocysteine | cytosol | 2.5.1.49 | NP_217866 or NP_217910 or NP_218225 | -
MHPGLUT__cytop: hcys L c+mhpglu c→met L c+hpglu c | hcys L c L-Homocysteine + mhpglu_c_5 Methyltetrahydropteroyltri L glutamate C25H36N8O12 -> hpglu_c_Tetrahydropteroyltri L glutamate C24H34N8O12 + met L c L-Methionine | cytosol | 2.1.1.14 | NP_217556 | -
CYSS__cytop: acser c+h2s c→ac c+cys L c+h c | acser c O-Acetyl-L-serine + h2s c Hydrogen sulfide -> ac c Acetate + h c H+ + cys L c L-Cysteine | cytosol | 2.5.1.65, 2.5.1.47 | NP_218272 or NP_215632 or YP_177799 or NP_215697 | -
CYSDS_copy1__cytop: cys L c+h2o c→h2s c+nh4 c+pyr c | cys L c L-Cysteine + h2o c H2O H2O -> pyr c Pyruvate + h2s c Hydrogen sulfide + nh4 c Ammonium | cytosol | 4.4.1.8, 4.4.1.1, 4.4.1.28 | - | -
THZPSN__cytop: atp c+cys L c+dxyl5p c+tyr L c→4mpetz c+ala L c+amp c+co2 c+h c+h2o c+ppi c+4hba c | tyr L c L-Tyrosine + dxyl5p c 1-deoxy-D-xylulose 5-phosphate + atp c ATP C10H12N5O13P3 + cys L c L-Cysteine -> amp c AMP C10H12N5O7P + h c H+ + co2 c CO2 CO2 + ppi c Diphosphate + 4hba c 4-Hydroxy-benzyl alcohol + 4mpetz c 4-Methyl-5-(2-phosphoethyl)-thiazole + ala L c L-Alanine + h2o c H2O H2O | cytosol | - | - | -
CYSTRS__cytop: atp c+cys L c+trnacys c→amp c+cystrna c+ppi c | trnacys c TRNA(Cys) + atp c ATP C10H12N5O13P3 + cys L c L-Cysteine -> amp c AMP C10H12N5O7P + cystrna c L-Cysteinyl-tRNA(Cys) + ppi c Diphosphate | cytosol | 6.1.1.15, 6.1.1.16 | NP_218161 or NP_214991 | -
SHSL1__cytop: cys L c+suchms c→cyst L c+h c+succ c | suchms c O-Succinyl-L-homoserine + cys L c L-Cysteine -> h c H+ + cyst L c L-Cystathionine + succ c Succinate | cytosol | 2.5.1.48 | NP_217866 or NP_217910 or NP_218225 | -
CYSTL__cytop: cyst L c+h2o c→hcys L c+nh4 c+pyr c | cyst L c L-Cystathionine + h2o c H2O H2O -> hcys L c L-Homocysteine + pyr c Pyruvate + nh4 c Ammonium | cytosol | 4.4.1.8 | NP_217866 or NP_217910 or NP_217501 or NP_216547 or NP_218225 | -
ASNS1__cytop: asp L c+atp c+gln L c+h2o c→amp c+asn L c+glu L c+h c+ppi c | asp L c L-Aspartate + atp c ATP C10H12N5O13P3 + h2o c H2O H2O + gln L c L-Glutamine -> amp c AMP C10H12N5O7P + h c H+ + glu L c L-Glutamate + asn L c L-Asparagine + ppi c Diphosphate | cytosol | 6.3.5.4 | YP_177930 | -
ASNN__cytop: asn L c+h2o c→asp L c+nh4 c | asn L c L-Asparagine + h2o c H2O H2O -> asp L c L-Aspartate + nh4 c Ammonium | cytosol | 3.5.1.38, 3.5.1.1, 3.5.5.4 | YP_177968 | -
ASPT__cytop: asp L c→fum c+nh4 c | asp L c L-Aspartate -> fum c Fumarate + nh4 c Ammonium | cytosol | 4.3.1.1 | NP_218435 | -
ASPTRS__cytop: asp L c+atp c+trnaasp c→amp c+asptrna c+ppi c | trnaasp c TRNA(Asp) + asp L c L-Aspartate + atp c ATP C10H12N5O13P3 -> amp c AMP C10H12N5O7P + asptrna c L-Aspartyl-tRNA(Asp) + ppi c Diphosphate | cytosol | 6.1.1.12, 6.1.1.23 | YP_177783 | -
IG3PS__cytop: gln L c+prlp c→aicar c+eig3p c+glu L c+h c | prlp c 5-[(5-phospho-1-deoxyribulos-1-ylamino)methylideneamino]-1-(5-phosphoribosyl)imidazole-4-carboxamide + gln L c L-Glutamine -> aicar c 5-Amino-1-(5-Phospho-D-ribosyl)imidazole-4-carboxamide + h c H+ + glu L c L-Glutamate + eig3p c D-erythro-1-(Imidazol-4-yl)glycerol 3-phosphate | cytosol | - | NP_218060 and NP_217263 and NP_216882 | -
GMPS2__cytop: atp c+gln L c+h2o c+xmp c→amp c+glu L c+gmp c+2.0h c+ppi c | atp c ATP C10H12N5O13P3 + h2o c H2O H2O + xmp c Xanthosine 5'-phosphate + gln L c L-Glutamine -> amp c AMP C10H12N5O7P + 2 h c H+ + gmp c GMP C10H12N5O8P + glu L c L-Glutamate + ppi c Diphosphate | cytosol | 6.3.5.2 | NP_215351 | -
GK1__cytop: atp c+gmp c⇌adp c+gdp c | gmp c GMP C10H12N5O8P + atp c ATP C10H12N5O13P3 <-> adp c ADP C10H12N5O10P2 + gdp c GDP C10H12N5O11P2 | cytosol | 2.7.4.8 | YP_009030038 | -
GLUPRT__cytop: gln L c+h2o c+prpp c→glu L c+ppi c+pram c | prpp c 5-Phospho-alpha-D-ribose 1-diphosphate + h2o c H2O H2O + gln L c L-Glutamine -> glu L c L-Glutamate + ppi c Diphosphate + pram c 5-Phospho-beta-D-ribosylamine | cytosol | 2.4.2.14 | NP_218155 | -
CBPS__cytop: 2.0atp c+gln L c+h2o c+hco3 c→2.0adp c+cbp c+glu L c+2.0h c+pi c | 2 atp c ATP C10H12N5O13P3 + h2o c H2O H2O + hco3 c Bicarbonate + gln L c L-Glutamine -> pi c Phosphate + 2 adp c ADP C10H12N5O10P2 + 2 h c H+ + glu L c L-Glutamate + cbp c Carbamoyl phosphate | cytosol | 6.3.5.5 | NP_215970 and NP_217399 | -
R1PK__cytop: atp c+r1p c→adp c+h c+r15bp c | r1p c Alpha-D-Ribose 1-phosphate + atp c ATP C10H12N5O13P3 -> adp c ADP C10H12N5O10P2 + h c H+ + r15bp c D-Ribose 1,5-bisphosphate | cytosol | - | - | -
PGM__cytop: 2pg c⇌3pg c | 2pg c D-Glycerate 2-phosphate <-> 3pg c 3-Phospho-D-glycerate | cytosol | 5.4.2.1, 5.4.2.12, 5.4.2.11 | NP_218046 | -
PHETRS__cytop: atp c+phe L c+trnaphe c→amp c+phetrna c+ppi c | trnaphe c TRNA(Phe) + phe L c L-Phenylalanine + atp c ATP C10H12N5O13P3 -> amp c AMP C10H12N5O7P + phetrna c L-Phenylalanyl-tRNA(Phe) + ppi c Diphosphate | cytosol | 6.1.1.20 | NP_216986 and NP_216394 | -
SERTRS__cytop: atp c+ser L c+trnaser c→amp c+ppi c+sertrna c | trnaser c TRNA(Ser) + ser L c L-Serine + atp c ATP C10H12N5O13P3 -> amp c AMP C10H12N5O7P + sertrna c L-Seryl-tRNA(Ser) + ppi c Diphosphate | cytosol | 6.1.1.11 | YP_177813 | -
THRTRS__cytop: atp c+thr L c+trnathr c→amp c+ppi c+thrtrna c | thr L c L-Threonine + atp c ATP C10H12N5O13P3 + trnathr c TRNA(Thr) -> amp c AMP C10H12N5O7P + ppi c Diphosphate + thrtrna c L-Threonyl-tRNA(Thr) | cytosol | 6.1.1.3 | NP_216568 | -
TYRTRS__cytop: atp c+trnatyr c+tyr L c→amp c+ppi c+tyrtrna c | trnatyr c TRNA(Tyr) + tyr L c L-Tyrosine + atp c ATP C10H12N5O13P3 -> amp c AMP C10H12N5O7P + tyrtrna c L-Tyrosyl-tRNA(Tyr) + ppi c Diphosphate | cytosol | 6.1.1.1 | NP_216866 | -
VALTRS__cytop: atp c+trnaval c+val L c→amp c+ppi c+valtrna c | trnaval c TRNA(Val) + val L c L-Valine + atp c ATP C10H12N5O13P3 -> amp c AMP C10H12N5O7P + valtrna c L-Valyl-tRNA(Val) + ppi c Diphosphate | cytosol | 6.1.1.9 | NP_217532 | -
CITL__cytop: cit c→ac c+oaa c | cit c Citrate -> ac c Acetate + oaa c Oxaloacetate | cytosol | 4.1.3.6 | - | -
FACOAE160__cytop: h2o c+pmtcoa c→coa c+h c+hdca c | h2o c H2O H2O + pmtcoa c Palmitoyl-CoA (n-C16:0CoA) -> h c H+ + hdca c Hexadecanoate (n-C16:0) + coa c Coenzyme A | cytosol | 3.1.2.22, 3.1.2.2 | NP_217276 or YP_177694 | -
ECOAH8__cytop: 3hodcoa c⇌h2o c+od2coa c | 3hodcoa c (S)-3-Hydroxyoctadecanoyl-CoA <-> od2coa c Trans-Octadec-2-enoyl-CoA + h2o c H2O H2O | cytosol | 4.2.1.134, 4.2.1.17 | YP_178004 | -
CTECOAI8_copy1__cytop: odecoa c⇌od2coa c | odecoa c Octadecenoyl-CoA (n-C18:1CoA) <-> od2coa c Trans-Octadec-2-enoyl-CoA | cytosol | 5.3.3.8 | YP_178004 | -
ARBTNR1__cytop: 2.0arbtn fe3 c+fadh2 c→2.0arbtn c+fad c+2.0fe2 c+2.0h c | 2 arbtn fe3 c Aerobactin + fadh2 c Flavin adenine dinucleotide reduced -> 2 h c H+ + fad c Flavin adenine dinucleotide oxidized + 2 arbtn c Aerobactin minus Fe3 + 2 fe2 c Fe2+ mitochondria | cytosol | - | - | -
FEENTERR1__cytop: fadh2 c+2.0feenter c→2.0enter c+fad c+2.0fe2 c+2.0h c | 2 feenter c Fe-enterobactin + fadh2 c Flavin adenine dinucleotide reduced -> 2 h c H+ + 2 enter c Enterochelin + fad c Flavin adenine dinucleotide oxidized + 2 fe2 c Fe2+ mitochondria | cytosol | - | - | -
CPGNR1__cytop: 2.0cpgn c+fadh2 c→2.0cpgn un c+fad c+2.0fe2 c+2.0h c | fadh2 c Flavin adenine dinucleotide reduced + 2 cpgn c Coprogen -> 2 h c H+ + fad c Flavin adenine dinucleotide oxidized + 2 fe2 c Fe2+ mitochondria + 2 cpgn un c Coprogen unloaded (no Fe(III)) | cytosol | - | - | -
SUCD4__cytop: fadh2 c+q8 c→fad c+q8h2 c | fadh2 c Flavin adenine dinucleotide reduced + q8 c Ubiquinone-8 -> fad c Flavin adenine dinucleotide oxidized + q8h2 c Ubiquinol-8 | cytosol | - | - | -
FECRMR1__cytop: fadh2 c+2.0fecrm c→fad c+2.0fe2 c+2.0fecrm un c+2.0h c | 2 fecrm c Ferrichrome + fadh2 c Flavin adenine dinucleotide reduced -> 2 h c H+ + 2 fecrm un c Ferrichrome minus Fe(III) + fad c Flavin adenine dinucleotide oxidized + 2 fe2 c Fe2+ mitochondria | cytosol | - | - | -
BMOCOS__cytop: moco c+mptamp c→amp c+bmoco c+cu2 c | mptamp c Adenylated molybdopterin + moco c Molybdenum cofactor -> amp c AMP C10H12N5O7P + cu2 c Copper + bmoco c Bis-molybdenum cofactor | cytosol | - | NP_218166 or NP_215993 | -
OCTDPS__cytop: frdp c+5.0ipdp c→octdp c+5.0ppi c | frdp c Farnesyl diphosphate + 5 ipdp c Isopentenyl diphosphate -> 5 ppi c Diphosphate + octdp c All-trans-Octaprenyl diphosphate | cytosol | 2.5.1.90 | NP_217610 or NP_215341 or NP_216091 | -
AIRC2__cytop: air c+atp c+hco3 c→5caiz c+adp c+h c+pi c | air c 5-amino-1-(5-phospho-D-ribosyl)imidazole + atp c ATP C10H12N5O13P3 + hco3 c Bicarbonate -> pi c Phosphate + adp c ADP C10H12N5O10P2 + h c H+ + 5caiz c 5-phosphoribosyl-5-carboxyaminoimidazole | cytosol | 6.3.4.18 | NP_218204 | -
THFAT__cytop: h2o c+methf c→5fthf c+h c | h2o c H2O H2O + methf c 5,10-Methenyltetrahydrofolate -> h c H+ + 5fthf c 5-Formyltetrahydrofolate | cytosol | 2.1.2.10 | NP_218285 or NP_216057 | -
PFK_3__cytop: atp c+s7p c→adp c+h c+s17bp c | s7p c Sedoheptulose 7-phosphate + atp c ATP C10H12N5O13P3 -> adp c ADP C10H12N5O10P2 + h c H+ + s17bp c Sedoheptulose 1,7-bisphosphate | cytosol | 2.7.1.11 | NP_215315 | -
S7PI_1__cytop: s7p c⇌gmh7p c | s7p c Sedoheptulose 7-phosphate <-> gmh7p c D Glycero D manno heptose 7 phosphate | cytosol | - | NP_216391 | -
TRPS2__cytop: indole c+ser L c→h2o c+trp L c | indole c Indole + ser L c L-Serine -> trp L c L-Tryptophan + h2o c H2O H2O | cytosol | 4.2.1.122, 4.2.1.20 | NP_214915 and NP_216762 | -
TRPS1__cytop: 3ig3p c+ser L c→g3p c+h2o c+trp L c | ser L c L-Serine + 3ig3p c C'-(3-Indolyl)-glycerol 3-phosphate -> g3p c Glyceraldehyde 3-phosphate + trp L c L-Tryptophan + h2o c H2O H2O | cytosol | 4.2.1.20 | NP_214915 and NP_216762 | -
ECOAH6__cytop: 3htdcoa c⇌h2o c+td2coa c | 3htdcoa c (S)-3-Hydroxytetradecanoyl-CoA <-> td2coa c Trans-Tetradec-2-enoyl-CoA + h2o c H2O H2O | cytosol | 4.2.1.17, 4.2.1.74 | YP_178004 | -
CTECOAI6_copy1__cytop: tdecoa c⇌td2coa c | tdecoa c Tetradecenoyl-CoA (n-C14:1CoA) <-> td2coa c Trans-Tetradec-2-enoyl-CoA | cytosol | 5.3.3.8 | YP_178004 | -
ECOAH2__cytop: 3hhcoa c⇌h2o c+hx2coa c | 3hhcoa c (S)-3-Hydroxyhexanoyl-CoA <-> hx2coa c Trans-Hex-2-enoyl-CoA + h2o c H2O H2O | cytosol | 4.2.1.17, 4.2.1.74 | YP_178004 | -
ECOAH5__cytop: 3hddcoa c⇌dd2coa c+h2o c | 3hddcoa c (S)-3-Hydroxydodecanoyl-CoA <-> dd2coa c Trans-Dodec-2-enoyl-CoA + h2o c H2O H2O | cytosol | 4.2.1.17, 4.2.1.74 | YP_178004 | -
UAGPT3__cytop: uacgam c+uagmda c→h c+uaagmda c+udp c | uacgam c UDP-N-acetyl-D-glucosamine + uagmda c Undecaprenyl-diphospho-N-acetylmuramoyl-L-alanyl-D-glutamyl-meso-2,6-diaminopimeloyl-D-alanyl-D-alanine -> uaagmda c Undecaprenyl-diphospho-N-acetylmuramoyl-(N-acetylglucosamine)-L-ala-D-glu-meso-2,6-diaminopimeloyl-D-ala-D-ala + h c H+ + udp c UDP C9H11N2O12P2 | cytosol | 2.4.1.227 | NP_215953 | -
O16GLCT2__cytop: gfgaragund c+udpg c→h c+o16aund c+udp c | udpg c UDPglucose + gfgaragund c Galactofuranosyl-glucosyl-O-acetyl-rhamanosyl-N-acetylglucosamyl-undecaprenyl diphosphate -> o16aund c O16 antigen undecaprenyl diphosphate + h c H+ + udp c UDP C9H11N2O12P2 | cytosol | - | - | -
UGT1_LLA__cytop: udpg c+0.0112dgr LLA c→h c+udp c+0.01m12dg LLA c | 0.01 12dgr LLA c 1 2 diacylglycerol lactis specific + udpg c UDPglucose -> h c H+ + udp c UDP C9H11N2O12P2 + 0.01 m12dg LLA c Monoglucosyl 1 2 diacylglycerol | cytosol | - | NP_215953 | -
UGT2_LLA__cytop: udpg c+0.01m12dg LLA c→h c+udp c+0.01d12dg LLA c | udpg c UDPglucose + 0.01 m12dg LLA c Monoglucosyl 1 2 diacylglycerol -> h c H+ + 0.01 d12dg LLA c Diglucosyl 1 2 diacylglycerol + udp c UDP C9H11N2O12P2 | cytosol | - | NP_215953 | -
LTAS_LLA__cytop: 0.01d12dg LLA c+0.16pg LLA c→0.1612dgr LLA c+0.01LTA LLA c | 0.01 d12dg LLA c Diglucosyl 1 2 diacylglycerol + 0.16 pg LLA c Phospatidylglycerol Lactis specific -> 0.16 12dgr LLA c 1 2 diacylglycerol lactis specific + 0.01 LTA LLA c Lipoteichoic acid n16 Lactis specific | cytosol | - | - | -
UDPG4E__cytop: udpg c⇌udpgal c | udpg c UDPglucose <-> udpgal c UDPgalactose | cytosol | 5.1.3.2 | NP_216520 or YP_007410963 or NP_215054 or NP_217794 | -
UDPGALM__cytop: udpgal c→udpgalfur c | udpgal c UDPgalactose -> udpgalfur c UDP-D-galacto-1,4-furanose | cytosol | 5.4.99.9 | NP_217859 | -
5DOAN__cytop: dad 5 c+h2o c→5drib c+ade c | h2o c H2O H2O + dad 5 c 5'-Deoxyadenosine -> 5drib c 5'-deoxyribose + ade c Adenine | cytosol | - | NP_218334 | -
CLPNH140pp__cytop: clpn140 p+h2o p→h p+pa140 p+pg140 p | clpn140 p Cardiolipin (tetratetradecanoyl, n-C14:0) + h2o p H2O H2O -> pa140 p 1,2-ditetradecanoyl-sn-glycerol 3-phosphate + pg140 p Phosphatidylglycerol (ditetradecanoyl, n-C14:0) + h p H+ | periplasm | - | - | -
FEROpp__cytop: 4.0fe2 p+4.0h p+o2 p→4.0fe3 p+2.0h2o p | o2 p O2 O2 + 4 fe2 p Fe2+ mitochondria + 4 h p H+ -> 4 fe3 p Iron (Fe3+) + 2 h2o p H2O H2O | periplasm | 1.16.3.1 | YP_177882 | -